1160721.7 (emmamglass/ProbioticsAndWomensHealth): Lysine biosynthesis
Organism: Ruminococcus bicirculans (ex Wegman et al. 2014)
13 reactions and 18 genes.
The model file names no subsystems; reactions are grouped by the subsystem or pathway that their identifiers have in BiGG, VMH, KEGG or MetaCyc, so a group may be only a fragment of its pathway.
Identifiers like rus:RBI_I01451 are KEGG genes, often of other species, which seem to stand in for this genome's matching genes.

1. N-Succinyl-LL-2,6-diaminoheptanedioate amidohydrolase, EC 3.5.1.18
   N-Succinyl-L-2,6-diaminopimelate + H2O <=> Succinate + LL-2,6-Diaminopimelate  (cytosol)
   Genes: rus:RBI_I01451

2. Ll-Dap Aminotransferase, EC 2.6.1.83
   2-Oxoglutarate + LL-2,6-Diaminopimelate => H2O + L-Glutamate + H+ + tetrahydrodipicolinate  (cytosol)
   Genes: rus:RBI_II00016

3. N-Succinyl-L-2,6-Diaminoheptanedioate:2-Oxoglutarate Amino-Transferase, EC 2.6.1.17
   2-Oxoglutarate + N-Succinyl-L-2,6-diaminopimelate <=> N-Succinyl-L-2-amino-6-oxopimelate + L-Glutamate  (cytosol)
   Genes: rus:RBI_I01776

4. 2-Aminoadipic Aminotransferase, EC 2.6.1.39
   L-2-Aminoadipate + 2-Oxoglutarate <=> 2-Oxoadipate + L-Glutamate  (cytosol)
   Genes: rus:RBI_II00249 or lpd:AYR62_13870 or hhl:Halha_1641

5. Acetyl-L,L-diaminopimelate aminotransferase, EC 2.6.1.-
   N-acetyl-LL-2,6-diaminopimelate + 2-Oxoglutarate <=> L-2-Acetamido-6-oxopimelate + L-Glutamate  (cytosol)
   Genes: bse:Bsel_2046

6. Succinyl-Coa:2,3,4,5-Tetrahydropyridine-2,6-Dicarboxylate N-Succinyltransferase, EC 2.3.1.117
   H2O + Succinyl-CoA + tetrahydrodipicolinate <=> N-Succinyl-L-2-amino-6-oxopimelate + CoA  (cytosol)

7. (S)-2,3,4,5-tetrahydropyridine-2,6-dicarboxylate:NAD(P)+ oxidoreductase, EC 1.3.1.26
   tetrahydrodipicolinate + NAD <=> Dihydrodipicolinate + NADH + H+  (cytosol)
   Genes: rus:RBI_II00227

8. (S)-2,3,4,5-tetrahydropyridine-2,6-dicarboxylate:NAD(P)+ oxidoreductase, EC 1.3.1.26
   NADP + tetrahydrodipicolinate <=> NADPH + H+ + Dihydrodipicolinate  (cytosol)
   Genes: rus:RBI_II00227

9. LL-2,6-Diaminoheptanedioate 2-epimerase, EC 5.1.1.7
   LL-2,6-Diaminopimelate <=> meso-2,6-Diaminopimelate  (cytosol)

10. Udp-N-Acetylmuramoyl-L-Alanyl-D-Glutamate:(L)-Meso-2,6-Diaminoheptanedioate Gamma-Ligase (Adp-Forming), EC 6.3.2.13
   meso-2,6-Diaminopimelate + UDP-N-acetylmuramoyl-L-alanyl-D-glutamate + ATP => UDP-N-acetylmuramoyl-L-alanyl-D-gamma-glutamyl-meso-2-6-diaminopimelate + ADP + Phosphate + H+  (cytosol)
   Genes: rus:RBI_I00306 or smur:BWP33_05770

11. UDP-N-acetylmuramoyl-L-alanyl-D-glutamyl-meso-2,6-diaminopimeloyl-D-alanyl-D-alanine synthetase, EC 6.3.2.10, 6.3.2.15
   Ala-Ala + ATP + UDP-N-acetylmuramoyl-L-alanyl-D-gamma-glutamyl-meso-2-6-diaminopimelate <=> UDP-N-acetylmuramoyl-L-alanyl-D-glutamyl-6-carboxy-L-lysyl-D-alanyl- D-alanine + ADP + Phosphate + H+  (cytosol)
   Genes: hmo:HM1_1592 or rus:RBI_I00307 or kim:G3T16_04170 or dsf:UWK_01734 or halk:CUU95_12670

12. DAP-decarboxylase, EC 4.1.1.20
   H+ + meso-2,6-Diaminopimelate => L-Lysine + CO2  (cytosol)
   Genes: caer:CSV91_01285 or rus:RBI_I01069

13. N6-(L-1,3-Dicarboxypropyl)-L-Lysine:Nad+ Oxidoreductase (L-Lysine-Forming), EC 1.5.1.7
   Saccharopine + H2O + NAD <=> NADH + 2-Oxoglutarate + L-Lysine + H+  (cytosol)
   Genes: rus:RBI_I01175